One subsystem of SGB_006 (petemeng/metagenomics-best-practices), a genome-scale metabolic model of an organism or community that the file does not name: 3 reactions and 5 genes.

- H+ + Malonyl-CoA => CO2 + Acetyl-CoA in the cytosol. malonyl-CoA carboxy-lyase (acetyl-CoA-forming) (EC 4.1.1.9), encoded by SGB_006__k141_14574_10 or SGB_006__k141_30010_7 or SGB_006__k141_46508_5 or SGB_006__k141_48981_3.
- Methylmalonyl-CoA => CO2 + Propionyl-CoA in the cytosol. Methylmalonyl-CoA carboxy-lyase (EC 4.1.1.9), encoded by SGB_006__k141_31163_2 or SGB_006__k141_14574_10 or SGB_006__k141_30010_7 or SGB_006__k141_46508_5 or SGB_006__k141_48981_3.
- H+ + L-methylmalonyl-CoA => CO2 + Propionyl-CoA in the cytosol. methylmalonyl-CoA carboxy-lyase (EC 4.1.1.9), encoded by SGB_006__k141_31163_2 or SGB_006__k141_14574_10 or SGB_006__k141_30010_7 or SGB_006__k141_46508_5 or SGB_006__k141_48981_3.

Subsystem: curacin A biosynthesis